very long chain fatty acid biosynthesis II in an organism or community that the file does not name
Subsystem of iUsti_purged (iAMB-RWTH-Aachen/Ustilago_maydis-GEM), a genome-scale metabolic model of an organism or community that the file does not name. It holds 5 reactions.
The model file names no subsystems; reactions are grouped by the subsystem or pathway that their identifiers have in BiGG, VMH, KEGG or MetaCyc, so a group may be only a fragment of its pathway.

- H+ + malonyl-CoA + stearoyl-CoA => 3-oxo-arachidoyl-CoA + CO2 + coenzyme A in the cytoplasm. 3-oxo-arachidoyl-CoA synthase, no gene assigned.
- 3-oxo-arachidoyl-CoA + H+ + NADPH => (3R)-3-hydroxy-arachidoyl-CoA + NADP+ in the cytoplasm. 3-oxo-arachidoyl-CoA reductase, no gene assigned.
- (3R)-3-hydroxy-arachidoyl-CoA => trans-arachido-2-enoyl-CoA + H2O in the cytoplasm. (3R)-3-hydroxyacyl-CoA hydro-lyase, no gene assigned.
- trans-arachido-2-enoyl-CoA + H+ + NADPH => arachidoyl-CoA + NADP+ in the cytoplasm. trans-arachidon-2-enoyl-CoA reductase, no gene assigned.
- arachidoyl-CoA + H+ + malonyl-CoA => 3-oxo-behenoyl-CoA + CO2 + coenzyme A in the cytoplasm. 3-oxo-behenoyl-CoA synthase, no gene assigned.